# Arginine biosynthesis - Legionella pneumophila subsp. pneumophila HL06041035 (serogroup 1)
KEGG pathway lph00220
Organism: Legionella pneumophila subsp. pneumophila HL06041035 (serogroup 1) (Prokaryotes > Bacteria > other Gammaproteobacteria > Legionella)
Derived from the reference map by orthology, which does not show that the pathway is active here.
Class: Metabolism > Amino acid metabolism

Arginine biosynthesis, ornithine => arginine (module M00844, complete in this genome)
Step 1: Carbamoyl phosphate + L-Ornithine => L-Citrulline. Carbamoyl phosphate + L-Ornithine <=> Orthophosphate + L-Citrulline (R01398, EC 2.1.3.3). Catalysed by ornithine carbamoyltransferase: argF (LPV_0596).
Step 2: L-Citrulline + L-Aspartate => N-(L-Arginino)succinate. ATP + L-Citrulline + L-Aspartate <=> AMP + Diphosphate + N-(L-Arginino)succinate (R01954, EC 6.3.4.5). Catalysed by argininosuccinate synthase: argG (LPV_0594).
Step 3: N-(L-Arginino)succinate => L-Arginine + Fumarate. N-(L-Arginino)succinate <=> Fumarate + L-Arginine (R01086, EC 4.3.2.1). Catalysed by argininosuccinate lyase: argH (LPV_0595).

Ornithine-ammonia cycle (module M00978, partly present)
Step 1: Ammonia => L-Glutamine. ATP + L-Glutamate + Ammonia <=> ADP + Orthophosphate + L-Glutamine (R00253, EC 6.3.1.2). Catalysed by glutamine synthetase: glnA (LPV_1477), LPV_2524.
Step 2: L-Glutamine => Carbamoyl phosphate. 2 ATP + L-Glutamine + HCO3- + H2O <=> 2 ADP + Orthophosphate + L-Glutamate + Carbamoyl phosphate (R00575, EC 6.3.5.5). Catalysed by carbamoyl-phosphate synthase large subunit: carB (LPV_2964); carbamoyl-phosphate synthase small subunit: carA (LPV_2327).
Step 3: Carbamoyl phosphate => L-Citrulline. Reaction R01398 (argF), as in step 1 of module M00844.
Step 4: L-Citrulline => N-(L-Arginino)succinate. Reaction R01954 (argG), as in step 2 of module M00844.
Step 5: N-(L-Arginino)succinate => L-Arginine. Reaction R01086 (argH), as in step 3 of module M00844.
Step 6: L-Arginine => CO2 + Ammonia. Reaction R13308. No gene is listed for this step.

Arginine biosynthesis, glutamate => acetylcitrulline => arginine (module M00845, partly present)
Step 1: L-Glutamate => N-Acetyl-L-glutamate. Reaction R00259. No gene is listed for this step.
Step 2: N-Acetyl-L-glutamate => N-Acetyl-L-glutamate 5-phosphate. Reaction R02649. No gene is listed for this step.
Step 3: N-Acetyl-L-glutamate 5-phosphate => N-Acetyl-L-glutamate 5-semialdehyde. Reaction R03443. No gene is listed for this step.
Step 4: N-Acetyl-L-glutamate 5-semialdehyde => N-Acetylornithine. N-Acetylornithine + 2-Oxoglutarate <=> N-Acetyl-L-glutamate 5-semialdehyde + L-Glutamate (R02283, EC 2.6.1.11). Catalysed by acetylornithine/N-succinyldiaminopimelate aminotransferase: argD (LPV_3355).
Step 5: N-Acetylornithine + Carbamoyl phosphate => N-Acetyl-L-citrulline. Reaction R07245. No gene is listed for this step.
Step 6: N-Acetyl-L-citrulline => L-Citrulline. N-Acetyl-L-citrulline + H2O <=> Acetate + L-Citrulline (R09107, EC 3.5.1.16). Catalysed by acetylornithine deacetylase: argE (LPV_1317).
Step 7: L-Citrulline + L-Aspartate => N-(L-Arginino)succinate. Reaction R01954 (argG), as in step 2 of module M00844.
Step 8: N-(L-Arginino)succinate => L-Arginine + Fumarate. Reaction R01086 (argH), as in step 3 of module M00844.

Further reactions
* N-Acetylornithine => L-Ornithine. N-Acetylornithine + H2O <=> Acetate + L-Ornithine (R00669, EC 3.5.1.16). Catalysed by acetylornithine deacetylase: argE.
* L-Glutamate <=> Ammonia. L-Glutamate + NAD+ + H2O <=> 2-Oxoglutarate + Ammonia + NADH + H+ (R00243, EC 1.4.1.2). Catalysed by glutamate dehydrogenase: LPV_1718.
* L-Glutamine => Ammonia. L-Glutamine + H2O <=> L-Glutamate + Ammonia (R00256, EC 3.5.1.2, 6.3.5.5). Catalysed by glutaminase: LPV_0324; carbamoyl-phosphate synthase large subunit: carB; carbamoyl-phosphate synthase small subunit: carA; phosphoribosylformylglycinamidine synthase subunit PurQ / glutaminase: purQ (LPV_1937).
* 2-Oxoglutarate => L-Glutamate. L-Aspartate + 2-Oxoglutarate <=> Oxaloacetate + L-Glutamate (R00355, EC 2.6.1.1). Catalysed by aspartate aminotransferase: LPV_0086, aspB (LPV_2868).

Modules complete in this genome
* Arginine biosynthesis, ornithine => arginine (M00844)
